Cardiolipin Biosynthesis CL(i-15:0/i-15:0/21:0/21:0) (PW451130)

Organism: Homo sapiens
Category: Metabolic

Reactions among these elements
1. Dihydroxyacetone phosphate + NADH => Glycerol 3-phosphate + NAD; catalysed by Glycerol-3-phosphate dehydrogenase [NAD(+)], cytoplasmic (GPD1)
2. Isopentadecanoyl-CoA + Glycerol 3-phosphate => Coenzyme A + LysoPA(i-15:0/0:0); catalysed by Glycerol-3-phosphate acyltransferase

Proteins
Glycerol-3-phosphate dehydrogenase [NAD(+)], cytoplasmic (GPD1, P21695); 1-Acyl-sn-glycerol-3-phosphate acyltransferase epsilon (AGPAT5, Q9NUQ2); Phosphatidate cytidylyltransferase 2 (CDS2, O95674); CDP-diacylglycerol--glycerol-3-phosphate 3-phosphatidyltransferase, mitochondrial (PGS1, Q32NB8); Phosphatidylglycerophosphatase and protein-tyrosine phosphatase 1 (PTPMT1, Q8WUK0); Cardiolipin synthase (CRLS1, Q9UJA2); Glycerol-3-phosphate acyltransferase

Genes in the diagram
GPAM

Metabolites
CDP-DG(i-15:0/i-15:0); Coenzyme A; Cytidine monophosphate; Cytidine triphosphate; Dihydroxyacetone phosphate; Glycerol 3-phosphate; Hydrogen Ion; Isopentadecanoyl-CoA; LysoPA(i-15:0/0:0); NAD; NADH; PA(i-15:0/i-15:0); PG(16:0/16:0); Phosphate; Pyrophosphate; Water

Description
Cardiolipin (CL) is an important component of the inner mitochondrial membrane where it constitutes about 20% of the total lipid composition. It is essential for the optimal function of numerous enzymes that are involved in mitochondrial energy metabolism (Wikipedia). Cardiolipin biosynthesis occurs mainly in the mitochondria, but there also exists an alternative synthesis route for CDP-diacylglycerol that takes place in the endoplasmic reticulum. This second route may supplement this pathway. All membrane-localized enzymes are coloured dark green in the image. First, dihydroxyacetone phosphate (or glycerone phosphate) from glycolysis is used by the cytosolic enzyme glycerol-3-phosphate dehydrogenase [NAD(+)] to synthesize sn-glycerol 3-phosphate. Second, the mitochondrial outer membrane enzyme glycerol-3-phosphate acyltransferase esterifies an acyl-group to the sn-1 position of sn-glycerol 3-phosphate to form 1-acyl-sn-glycerol 3-phosphate (lysophosphatidic acid or LPA). Third, the enzyme 1-acyl-sn-glycerol-3-phosphate acyltransferase converts LPA into phosphatidic acid (PA or 1,2-diacyl-sn-glycerol 3-phosphate) by esterifying an acyl-group to the sn-2 position of the glycerol backbone. PA is then transferred to the inner mitochondrial membrane to continue cardiolipin synthesis. Fourth, magnesium-dependent phosphatidate cytidylyltransferase catalyzes the conversion of PA into CDP-diacylglycerol. Fifth, CDP-diacylglycerol--glycerol-3-phosphate 3-phosphatidyltransferase synthesizes phosphatidylglycerophosphate (PGP). Sixth, phosphatidylglycerophosphatase and protein-tyrosine phosphatase dephosphorylates PGP to form phosphatidylglycerol (PG). Last, cardiolipin synthase catalyzes the synthesis of cardiolipin by transferring a phosphatidyl group from a second CDP-diacylglycerol to PG. It requires a divalent metal cation cofactor.

References
PMID 16678169, PMID 21173190, PMID 22409430, PMID 18238778, PMID 16460752